D-Glutamine and D-glutamate metabolism in Shigella flexneri 2a str. 301
Subsystem of Shigella_1 (cgj-tang/MAMBO_MCMC_run), a genome-scale metabolic model of Shigella flexneri 2a str. 301. It holds 4 reactions and 6 genes.
The model file names no subsystems; reactions are grouped by the subsystem or pathway that their identifiers have in BiGG, VMH, KEGG or MetaCyc, so a group may be only a fragment of its pathway.

1. UDP-N-acetylmuramate:L-alanine ligase (ADP-forming), EC 6.3.2.8
   ATP + L-Alanine + UDP-MurNAc => ADP + Phosphate + H+ + UDP-N-acetylmuramoyl-L-alanine  (cytosol_0)
   Genes: fig|198214.7.peg.103

2. UDP-N-acetylmuramoyl-L-alanine:D-glutamate ligase(ADP-forming), EC 6.3.2.9
   ATP + D-Glutamate + UDP-N-acetylmuramoyl-L-alanine => ADP + Phosphate + H+ + UDP-N-acetylmuramoyl-L-alanyl-D-glutamate  (cytosol_0)
   Genes: fig|198214.7.peg.100

3. glutamate racemase, EC 5.1.1.3
   L-Glutamate <=> D-Glutamate  (cytosol_0)
   Genes: ((fig|198214.7.peg.4772) or (fig|198214.7.peg.2988)) or (fig|198214.7.peg.4584)

4. D glutamate hydro lyase cyclizing 5 oxo D proline forming, EC 4.2.1.48
   D-Glutamate <=> H2O + 5-Oxo-D-proline  (cytosol_0)
   Genes: fig|198214.7.peg.3167

Genes: fig|198214.7.peg.3167, fig|198214.7.peg.103, fig|198214.7.peg.100, fig|198214.7.peg.4772, fig|198214.7.peg.2988, fig|198214.7.peg.4584